2-Oxocarboxylic acid metabolism - Prunus mume (Japanese apricot)
KEGG pathway pmum01210
Organism: Prunus mume (Japanese apricot) (Eukaryotes > Plants > Eudicots > Rose family)
The steps and any description are KEGG's general ones. This genome's genes are matched to them by orthology.
Class: Pathway map

2-Oxocarboxylic acids, also called 2-oxo acids and alpha-keto acids, are the most elementary set of metabolites that includes pyruvate (2-oxopropanoate), 2-oxobutanoate, oxaloacetate (2-oxosuccinate) and 2-oxoglutarate. This diagram illustrates the architecture of chain extension and modification reaction modules for 2-oxocarboxylic acids. The chain extension module RM001 is a tricarboxylic pathway where acetyl-CoA derived carbon is used to extend the chain length by one. The chain modification modules RM002 (including RM032) and RM033, together with a reductive amination step (RC00006 or RC00036), generate basic and branched-chain amino acids, respectively. The modification module RM030 is used in the biosynthesis of glucosinolates, a class of plant secondary metabolites, for conversion to oxime followed by addition of thio-glucose moiety. Furthermore, the chain extension from 2-oxoadipate to 2-oxosuberate is followed by coenzyme B biosynthesis in methonogenic archaea.

Valine/isoleucine biosynthesis, pyruvate => valine / 2-oxobutanoate => isoleucine (module M00019, complete in this genome):
1) Pyruvate => (S)-2-Acetolactate. (S)-2-Acetolactate + CO2 <=> 2 Pyruvate (R00226, EC 2.2.1.6). Catalysed by acetolactate synthase I/II/III large subunit: 103336534, 103336993; acetolactate synthase I/III small subunit: 103324893, 103341327.
2) (S)-2-Acetolactate <=> 3-Hydroxy-3-methyl-2-oxobutanoic acid (R05071, EC 1.1.1.86). Catalysed by ketol-acid reductoisomerase: 103342622.
3) 3-Hydroxy-3-methyl-2-oxobutanoic acid => (R)-2,3-Dihydroxy-3-methylbutanoate. (R)-2,3-Dihydroxy-3-methylbutanoate + NADP+ <=> 3-Hydroxy-3-methyl-2-oxobutanoic acid + NADPH + H+ (R04440, EC 1.1.1.86). Catalysed by ketol-acid reductoisomerase: 103342622.
- Alternative to steps 2-3: (S)-2-Acetolactate => (R)-2,3-Dihydroxy-3-methylbutanoate. (R)-2,3-Dihydroxy-3-methylbutanoate + NADP+ <=> (S)-2-Acetolactate + NADPH + H+ (R04439, EC 1.1.1.86). Catalysed by ketol-acid reductoisomerase: 103342622.
4) (R)-2,3-Dihydroxy-3-methylbutanoate => 3-Methyl-2-oxobutanoic acid. (R)-2,3-Dihydroxy-3-methylbutanoate <=> 3-Methyl-2-oxobutanoic acid + H2O (R04441, EC 4.2.1.9). Catalysed by dihydroxy-acid dehydratase: 103324316.
5) 3-Methyl-2-oxobutanoic acid <=> L-Valine. L-Valine + 2-Oxoglutarate <=> 3-Methyl-2-oxobutanoic acid + L-Glutamate (R01214, EC 2.6.1.42). Catalysed by branched-chain amino acid aminotransferase: 103320512, 103320513, ATBCAT-5 (103334860), 103334948, 103334949.
6) New starting compound: 2-Oxobutanoate => (S)-2-Aceto-2-hydroxybutanoate. Pyruvate + 2-Oxobutanoate <=> (S)-2-Aceto-2-hydroxybutanoate + CO2 (R08648, EC 2.2.1.6). Catalysed by acetolactate synthase I/II/III large subunit: 103336534, 103336993; acetolactate synthase I/III small subunit: 103324893, 103341327.
7) (S)-2-Aceto-2-hydroxybutanoate <=> (R)-3-Hydroxy-3-methyl-2-oxopentanoate (R05069, EC 1.1.1.86). Catalysed by ketol-acid reductoisomerase: 103342622.
8) (R)-3-Hydroxy-3-methyl-2-oxopentanoate => (R)-2,3-Dihydroxy-3-methylpentanoate. (R)-2,3-Dihydroxy-3-methylpentanoate + NADP+ <=> (R)-3-Hydroxy-3-methyl-2-oxopentanoate + NADPH + H+ (R05068, EC 1.1.1.86). Catalysed by ketol-acid reductoisomerase: 103342622.
9) (R)-2,3-Dihydroxy-3-methylpentanoate => (S)-3-Methyl-2-oxopentanoic acid. (R)-2,3-Dihydroxy-3-methylpentanoate <=> (S)-3-Methyl-2-oxopentanoic acid + H2O (R05070, EC 4.2.1.9). Catalysed by dihydroxy-acid dehydratase: 103324316.
10) (S)-3-Methyl-2-oxopentanoic acid <=> L-Isoleucine. L-Isoleucine + 2-Oxoglutarate <=> (S)-3-Methyl-2-oxopentanoic acid + L-Glutamate (R02199, EC 2.6.1.42). Catalysed by branched-chain amino acid aminotransferase: 103320512, 103320513, ATBCAT-5, 103334948, 103334949.

Citrate cycle, first carbon oxidation, oxaloacetate => 2-oxoglutarate (module M00010, complete in this genome):
1) Oxaloacetate + Acetyl-CoA => Citrate. Citrate + CoA <=> Acetyl-CoA + H2O + Oxaloacetate (R00351, EC 2.3.3.1). Catalysed by citrate synthase: 103328745, ATCS (103330589).
2) Citrate => Isocitrate. Citrate <=> cis-Aconitate + H2O (R01325, EC 4.2.1.3). Catalysed by aconitate hydratase: 103329384, 103340381. Then: Isocitrate <=> cis-Aconitate + H2O (R01900, EC 4.2.1.3). Catalysed by aconitate hydratase: 103329384, 103340381. Alternatively: Citrate <=> Isocitrate (R01324, EC 4.2.1.3). Catalysed by aconitate hydratase: 103329384, 103340381.
3) Isocitrate => 2-Oxoglutarate. Isocitrate + NADP+ <=> Oxalosuccinate + NADPH + H+ (R01899, EC 1.1.1.42). Catalysed by isocitrate dehydrogenase: 103325562, CICDH (103327377), 103329829. Then: Oxalosuccinate <=> 2-Oxoglutarate + CO2 (R00268, EC 1.1.1.42). Catalysed by isocitrate dehydrogenase: 103325562, CICDH, 103329829. Alternatively: Isocitrate + NADP+ <=> 2-Oxoglutarate + CO2 + NADPH + H+ (R00267, EC 1.1.1.42). Catalysed by isocitrate dehydrogenase: 103325562, CICDH, 103329829. Alternatively: Isocitrate + NAD+ <=> 2-Oxoglutarate + CO2 + NADH + H+ (R00709, EC 1.1.1.41). Catalysed by isocitrate dehydrogenase (NAD+): 103334789, 103340345, IDH-V (103342144).

Ornithine biosynthesis, glutamate => ornithine (module M00028, complete in this genome):
1) L-Glutamate => N-Acetyl-L-glutamate. Acetyl-CoA + L-Glutamate <=> CoA + N-Acetyl-L-glutamate (R00259, EC 2.3.1.1). Catalysed by glutamate N-acetyltransferase / amino-acid N-acetyltransferase: 103339838; amino-acid N-acetyltransferase: 103336507, 103343333.
2) N-Acetyl-L-glutamate => N-Acetyl-L-glutamate 5-phosphate. ATP + N-Acetyl-L-glutamate <=> ADP + N-Acetyl-L-glutamate 5-phosphate (R02649, EC 2.7.2.8). Catalysed by acetylglutamate kinase: NAGK (103320067).
3) N-Acetyl-L-glutamate 5-phosphate => N-Acetyl-L-glutamate 5-semialdehyde. N-Acetyl-L-glutamate 5-semialdehyde + Orthophosphate + NADP+ <=> N-Acetyl-L-glutamate 5-phosphate + NADPH + H+ (R03443, EC 1.2.1.38). Catalysed by N-acetyl-gamma-glutamyl-phosphate reductase: 103335401, 103344157.
4) N-Acetyl-L-glutamate 5-semialdehyde => N-Acetylornithine. N-Acetylornithine + 2-Oxoglutarate <=> N-Acetyl-L-glutamate 5-semialdehyde + L-Glutamate (R02283, EC 2.6.1.11). Catalysed by acetylornithine aminotransferase: WIN1 (103325702), 103328139.
5) N-Acetylornithine => L-Ornithine. N-Acetylornithine + H2O <=> Acetate + L-Ornithine (R00669, EC 3.5.1.14, 3.5.1.16). Catalysed by acetylornithine deacetylase: 103336910; aminoacylase: 103319947, AQI (103334632). Alternatively: N-Acetylornithine + L-Glutamate <=> L-Ornithine + N-Acetyl-L-glutamate (R02282, EC 2.3.1.35). Catalysed by glutamate N-acetyltransferase / amino-acid N-acetyltransferase: 103339838.

Leucine biosynthesis, 2-oxoisovalerate => 2-oxoisocaproate (module M00432, complete in this genome):
1) 3-Methyl-2-oxobutanoic acid + Acetyl-CoA => alpha-Isopropylmalate. alpha-Isopropylmalate + CoA <=> Acetyl-CoA + 3-Methyl-2-oxobutanoic acid + H2O (R01213, EC 2.3.3.13). Catalysed by 2-isopropylmalate synthase: 103331792.
2) alpha-Isopropylmalate => (2R,3S)-3-Isopropylmalate. alpha-Isopropylmalate <=> 2-Isopropylmaleate + H2O (R03968, EC 4.2.1.33). Catalysed by 3-isopropylmalate/(R)-2-methylmalate dehydratase large subunit: IIL1 (103323797); 3-isopropylmalate/(R)-2-methylmalate dehydratase small subunit: 103337074. Then: (2R,3S)-3-Isopropylmalate <=> 2-Isopropylmaleate + H2O (R04001, EC 4.2.1.33). Catalysed by 3-isopropylmalate/(R)-2-methylmalate dehydratase large subunit: IIL1; 3-isopropylmalate/(R)-2-methylmalate dehydratase small subunit: 103337074.
3) (2R,3S)-3-Isopropylmalate => 4-Methyl-2-oxopentanoate. (2R,3S)-3-Isopropylmalate + NAD+ <=> (2S)-2-Isopropyl-3-oxosuccinate + NADH + H+ (R04426, EC 1.1.1.85). Catalysed by 3-isopropylmalate dehydrogenase: 103328136. Then: 4-Methyl-2-oxopentanoate + CO2 <=> (2S)-2-Isopropyl-3-oxosuccinate (R01652). Non-enzymatic.

Isoleucine biosynthesis, pyruvate => 2-oxobutanoate (module M00535, partly present):
1) Pyruvate => (R)-2-Methylmalate. Reaction R07399. No gene is listed for this step.
2) (R)-2-Methylmalate => 2-Methylmaleate. (R)-2-Methylmalate <=> 2-Methylmaleate + H2O (R03896, EC 4.2.1.35). Catalysed by 3-isopropylmalate/(R)-2-methylmalate dehydratase large subunit: IIL1; 3-isopropylmalate/(R)-2-methylmalate dehydratase small subunit: 103337074.
3) 2-Methylmaleate => D-erythro-3-Methylmalate. 2-Methylmaleate + H2O <=> D-erythro-3-Methylmalate (R03898, EC 4.2.1.35). Catalysed by 3-isopropylmalate/(R)-2-methylmalate dehydratase large subunit: IIL1; 3-isopropylmalate/(R)-2-methylmalate dehydratase small subunit: 103337074.
4) D-erythro-3-Methylmalate => 2-Oxobutanoate. 2-Oxobutanoate + CO2 + NADH + H+ <=> D-erythro-3-Methylmalate + NAD+ (R00994, EC 1.1.1.85). Catalysed by 3-isopropylmalate dehydrogenase: 103328136.

Further reactions:
- L-Aspartate => 4-Phospho-L-aspartate. ATP + L-Aspartate <=> ADP + 4-Phospho-L-aspartate (R00480, EC 2.7.2.4). Catalysed by aspartate kinase: AK-LYS1 (103322253), CARAB-AK-LYS (103330267).
- 4-Phospho-L-aspartate => L-Aspartate 4-semialdehyde. L-Aspartate 4-semialdehyde + Orthophosphate + NADP+ <=> 4-Phospho-L-aspartate + NADPH + H+ (R02291, EC 1.2.1.11). Catalysed by aspartate-semialdehyde dehydrogenase: 103320954.
- 2-Oxoglutarate <=> L-Glutamate. L-Alanine + 2-Oxoglutarate <=> Pyruvate + L-Glutamate (R00258, EC 2.6.1.2). Catalysed by alanine transaminase: ALAAT2 (103327553); glutamate--glyoxylate aminotransferase: AOAT2 (103321858).
- Links 2-Oxoglutarate + L-Phenylalanine and L-Glutamate + Phenylpyruvate. L-Phenylalanine + 2-Oxoglutarate <=> Phenylpyruvate + L-Glutamate (R00694, EC 2.6.1.1). Catalysed by aspartate aminotransferase, chloroplastic: ASP5 (103320763); aspartate aminotransferase, cytoplasmic: ASP3 (103320184), 103320186; aspartate aminotransferase, mitochondrial: ASP1 (103328323).
- Links 2-Oxoglutarate + L-Tyrosine and L-Glutamate + 3-(4-Hydroxyphenyl)pyruvate. L-Tyrosine + 2-Oxoglutarate <=> 3-(4-Hydroxyphenyl)pyruvate + L-Glutamate (R00734, EC 2.6.1.1). Catalysed by aspartate aminotransferase, chloroplastic: ASP5; aspartate aminotransferase, cytoplasmic: ASP3, 103320186; aspartate aminotransferase, mitochondrial: ASP1.
- 2-Oxoglutarate => Succinyl-CoA. 2-Oxoglutarate + CoA + NAD+ <=> Succinyl-CoA + CO2 + NADH + H+ (R08549, EC 1.2.1.105). Catalysed by 2-oxoglutarate dehydrogenase E1 component: 103332610, 103332695; dihydrolipoyl dehydrogenase: 103323127, 103323235; 2-oxoglutarate dehydrogenase E2 component (dihydrolipoamide succinyltransferase): 103326427, 103329297.
- 2-Oxoadipate => Glutaryl-CoA. 2-Oxoadipate + CoA + NAD+ <=> Glutaryl-CoA + CO2 + NADH + H+ (R01933, EC 1.2.1.-). Catalysed by dihydrolipoyl dehydrogenase: 103323127, 103323235; 2-oxoglutarate dehydrogenase E2 component (dihydrolipoamide succinyltransferase): 103326427, 103329297.
- Pyruvate => Acetyl-CoA. Pyruvate + CoA + NAD+ <=> Acetyl-CoA + CO2 + NADH + H+ (R00209, EC 1.2.1.104). Catalysed by pyruvate dehydrogenase E1 component subunit alpha: 103321455, 103332130, 103343219; pyruvate dehydrogenase E1 component subunit beta: MAB1 (103322229), 103325136; dihydrolipoyl dehydrogenase: 103323127, 103323235; pyruvate dehydrogenase E2 component (dihydrolipoyllysine-residue acetyltransferase): 103327668, LTA3 (103332293), EMB3003 (103336058), LTA2 (103341467).
- 3-Methyl-2-oxobutanoic acid => 2-Methylpropanoyl-CoA. 3-Methyl-2-oxobutanoic acid + CoA + NAD+ <=> 2-Methylpropanoyl-CoA + CO2 + NADH + H+ (R01210, EC 1.2.1.25). Catalysed by 2-oxoisovalerate dehydrogenase E1 component subunit alpha: 103327122; 2-oxoisovalerate dehydrogenase E1 component subunit beta: 103321304; dihydrolipoyl dehydrogenase: 103323127, 103323235; 2-oxoisovalerate dehydrogenase E2 component (dihydrolipoyl transacylase): BCE2 (103323039).
- 2-Oxobutanoate <=> (S)-2-Aminobutanoate. (S)-2-Aminobutanoate + 2-Oxoglutarate <=> 2-Oxobutanoate + L-Glutamate (R10991, EC 2.6.1.42). Catalysed by branched-chain amino acid aminotransferase: 103320512, 103320513, ATBCAT-5, 103334948, 103334949.
- 2-Oxobutanoate <=> (S)-2-Aminobutanoate. L-Alanine + 2-Oxobutanoate <=> Pyruvate + (S)-2-Aminobutanoate (R10992, EC 2.6.1.44). Catalysed by alanine-glyoxylate transaminase / (R)-3-amino-2-methylpropionate-pyruvate transaminase: 103318900, 103333451, 103343315.
- (S)-3-Methyl-2-oxopentanoic acid => (S)-2-Methylbutanoyl-CoA. (S)-3-Methyl-2-oxopentanoic acid + CoA + NAD+ <=> (S)-2-Methylbutanoyl-CoA + CO2 + NADH + H+ (R03171, EC 1.2.1.25). Catalysed by 2-oxoisovalerate dehydrogenase E1 component subunit alpha: 103327122; 2-oxoisovalerate dehydrogenase E1 component subunit beta: 103321304; dihydrolipoyl dehydrogenase: 103323127, 103323235; 2-oxoisovalerate dehydrogenase E2 component (dihydrolipoyl transacylase): BCE2.
- Oxaloacetate <=> L-Aspartate. L-Aspartate + 2-Oxoglutarate <=> Oxaloacetate + L-Glutamate (R00355, EC 2.6.1.1). Catalysed by aspartate aminotransferase, chloroplastic: ASP5; aspartate aminotransferase, cytoplasmic: ASP3, 103320186; aspartate aminotransferase, mitochondrial: ASP1.
- alpha-Isopropylmalate => (2R,3S)-3-Isopropylmalate. (2R,3S)-3-Isopropylmalate <=> alpha-Isopropylmalate (R10170, EC 4.2.1.33). Catalysed by 3-isopropylmalate/(R)-2-methylmalate dehydratase large subunit: IIL1; 3-isopropylmalate/(R)-2-methylmalate dehydratase small subunit: 103337074.
- (2R,3S)-3-Isopropylmalate => 4-Methyl-2-oxopentanoate. (2R,3S)-3-Isopropylmalate + NAD+ <=> 4-Methyl-2-oxopentanoate + CO2 + NADH + H+ (R10052, EC 1.1.1.85). Catalysed by 3-isopropylmalate dehydrogenase: 103328136.
- 4-Methyl-2-oxopentanoate <=> L-Leucine. L-Leucine + 2-Oxoglutarate <=> 4-Methyl-2-oxopentanoate + L-Glutamate (R01090, EC 2.6.1.42). Catalysed by branched-chain amino acid aminotransferase: 103320512, 103320513, ATBCAT-5, 103334948, 103334949.
- 4-Methyl-2-oxopentanoate => 3-Methylbutanoyl-CoA. 4-Methyl-2-oxopentanoate + CoA + NAD+ <=> 3-Methylbutanoyl-CoA + CO2 + NADH + H+ (R01651, EC 1.2.1.25). Catalysed by 2-oxoisovalerate dehydrogenase E1 component subunit alpha: 103327122; 2-oxoisovalerate dehydrogenase E1 component subunit beta: 103321304; dihydrolipoyl dehydrogenase: 103323127, 103323235; 2-oxoisovalerate dehydrogenase E2 component (dihydrolipoyl transacylase): BCE2.
- L-Alanine <=> Pyruvate. L-Alanine + Glyoxylate <=> Pyruvate + Glycine (R00369, EC 2.6.1.44). Catalysed by alanine-glyoxylate transaminase / (R)-3-amino-2-methylpropionate-pyruvate transaminase: 103318900, 103333451, 103343315; alanine-glyoxylate transaminase / serine-glyoxylate transaminase / serine-pyruvate transaminase: AGT (103326783); glutamate--glyoxylate aminotransferase: AOAT2.
- Indolylmethylthiohydroximate => Indolylmethyl-desulfoglucosinolate. Indolylmethylthiohydroximate + UDP-glucose <=> Indolylmethyl-desulfoglucosinolate + UDP (R08164, EC 2.4.1.195). Catalysed by N-hydroxythioamide S-beta-glucosyltransferase: 103338304, UGT74B1 (103343266).
- 2-(2'-Methylthio)ethylmalic acid <=> 3-(2'-Methylthio)ethylmalic acid (R08620, EC 4.2.1.170). Catalysed by 3-isopropylmalate/(R)-2-methylmalate dehydratase large subunit: IIL1.
- Links 2-Oxo-5-methylthiopentanoic acid and Homomethionine. 2-Oxo-5-methylthiopentanoic acid + L-Amino acid <=> Homomethionine + 2-Oxo acid (R08622, EC 2.6.1.-). Catalysed by branched-chain amino acid aminotransferase: 103320512, 103320513, ATBCAT-5, 103334948, 103334949.
- 4-Methylthiobutylthiohydroximate => 3-Methylthiopropyl-desulfoglucosinolate. 4-Methylthiobutylthiohydroximate + UDP-glucose <=> 3-Methylthiopropyl-desulfoglucosinolate + UDP (R08668, EC 2.4.1.195). Catalysed by N-hydroxythioamide S-beta-glucosyltransferase: 103338304, UGT74B1.
- 2-(3'-Methylthio)propylmalic acid <=> 3-(3'-Methylthio)propylmalic acid (R08624, EC 4.2.1.170). Catalysed by 3-isopropylmalate/(R)-2-methylmalate dehydratase large subunit: IIL1.
- Links 2-Oxo-6-methylthiohexanoic acid and Dihomomethionine. 2-Oxo-6-methylthiohexanoic acid + L-Amino acid <=> Dihomomethionine + 2-Oxo acid (R08626, EC 2.6.1.-). Catalysed by branched-chain amino acid aminotransferase: 103320512, 103320513, ATBCAT-5, 103334948, 103334949.
- 2-(4'-Methylthio)butylmalic acid <=> 3-(4'-Methylthio)butylmalic acid (R08628, EC 4.2.1.170). Catalysed by 3-isopropylmalate/(R)-2-methylmalate dehydratase large subunit: IIL1.
- 2-(5'-Methylthio)pentylmalic acid <=> 3-(5'-Methylthio)pentylmalic acid (R08634, EC 4.2.1.170). Catalysed by 3-isopropylmalate/(R)-2-methylmalate dehydratase large subunit: IIL1.
- 2-(6'-Methylthio)hexylmalic acid <=> 3-(6'-Methylthio)hexylmalic acid (R08641, EC 4.2.1.170). Catalysed by 3-isopropylmalate/(R)-2-methylmalate dehydratase large subunit: IIL1.
- 2-(7'-Methylthio)heptylmalic acid <=> 3-(7'-Methylthio)heptylmalic acid (R08645, EC 4.2.1.170). Catalysed by 3-isopropylmalate/(R)-2-methylmalate dehydratase large subunit: IIL1.
- Phenylacetothiohydroximate => Benzyl-desulfoglucosinolate. UDP-glucose + Phenylacetothiohydroximate <=> UDP + Desulfoglucotropeolin (R03213, EC 2.4.1.195). Catalysed by N-hydroxythioamide S-beta-glucosyltransferase: 103338304, UGT74B1.

Modules complete in this genome:
- Valine/isoleucine biosynthesis, pyruvate => valine / 2-oxobutanoate => isoleucine (M00019)
- Ornithine biosynthesis, glutamate => ornithine (M00028)
- Citrate cycle, first carbon oxidation, oxaloacetate => 2-oxoglutarate (M00010)
- Leucine biosynthesis, 2-oxoisovalerate => 2-oxoisocaproate (M00432)
- Pyruvate oxidation, pyruvate => acetyl-CoA (M00307)

Related pathways:
- Citrate cycle (TCA cycle); Arginine biosynthesis; Alanine, aspartate and glutamate metabolism; Glycine, serine and threonine metabolism; Cysteine and methionine metabolism; Valine, leucine and isoleucine biosynthesis; Lysine biosynthesis; Lysine degradation; Pyruvate metabolism; Propanoate metabolism; Glucosinolate biosynthesis
